Pyrimidine metabolism in an organism or community that the file does not name
Subsystem of SRR9206106.asm1 (Gibbons-Lab/2021_microbiome_course_data), a genome-scale metabolic model of an organism or community that the file does not name. It holds 20 reactions and 8 genes.
The model file names no subsystems; reactions are grouped by the subsystem or pathway that their identifiers have in BiGG, VMH, KEGG or MetaCyc, so a group may be only a fragment of its pathway.

1. DATP:cytidine 5'-phosphotransferase (DATCY), EC 2.7.1.48
   Cytidine + DATP => CMP + DADP + H+  (cytosol)
   Genes: k141_40_24

2. DATP:uridine 5'-phosphotransferase (DATUP), EC 2.7.1.48
   DATP + Uridine => DADP + H+ + UMP  (cytosol)
   Genes: k141_40_24

3. DCMP deaminase (DCMPDA), EC 3.5.4.12
   DCMP + H2O + H+ => DUMP + Ammonium  (cytosol)
   Genes: k141_106_96 or k141_107_11

4. DGTP:cytidine 5'-phosphotransferase (DGTCY), EC 2.7.1.48
   Cytidine + DGTP => CMP + DGDP + H+  (cytosol)
   Genes: k141_40_24

5. DGTP:uridine 5'-phosphotransferase (DGTUP), EC 2.7.1.48
   DGTP + Uridine => DGDP + H+ + UMP  (cytosol)
   Genes: k141_40_24

6. Dihydropyrimidinase (DHPD), EC 3.5.2.2
   5,6-dihydrouracil + H2O => N-Carbamoyl-beta-alanine + H+  (cytosol)
   Genes: k141_79_50

7. Beta-ureidopropionase (BUPN), EC 3.5.1.6
   N-Carbamoyl-beta-alanine + H2O + 2 H+ => Beta-Alanine + CO2 + Ammonium  (cytosol)
   Genes: k141_97_132

8. DTTP:cytidine 5'-phosphotransferase (DTTGY), EC 2.7.1.48
   Cytidine + DTTP => CMP + DTDP + H+  (cytosol)
   Genes: k141_40_24

9. DTTP:uridine 5'-phosphotransferase (DTTUP), EC 2.7.1.48
   DTTP + Uridine => DTDP + H+ + UMP  (cytosol)
   Genes: k141_40_24

10. RNTR3_2
   CTP + Reduced FMN => DCTP + FMN C17H19N4O9P + H2O  (cytosol)
   Genes: k141_85_165

11. DCTP:cytidine 5'-phosphotransferase (DCTCP), EC 2.7.1.48
   Cytidine + DCTP => CMP + DCDP + H+  (cytosol)
   Genes: k141_40_24

12. DCTP:uridine 5'-phosphotransferase (DCTUP), EC 2.7.1.48
   DCTP + Uridine => DCDP + H+ + UMP  (cytosol)
   Genes: k141_40_24

13. RNTR4_2
   Reduced FMN + UTP => DUTP + FMN C17H19N4O9P + H2O  (cytosol)
   Genes: k141_85_165

14. DUTP:cytidine 5'-phosphotransferase (DUTCP), EC 2.7.1.48
   Cytidine + DUTP <=> CMP + DUDP + H+  (cytosol)
   Genes: k141_40_24

15. DUTP:uridine 5'-phosphotransferase (DUTUP), EC 2.7.1.48
   DUTP + Uridine => DUDP + H+ + UMP  (cytosol)
   Genes: k141_40_24

16. UTP:cytidine 5'-phosphotransferase (UTCY), EC 2.7.1.48
   Cytidine + UTP => CMP + H+ + UDP  (cytosol)
   Genes: k141_40_24

17. UTP:uridine 5'-phosphotransferase (UTUP), EC 2.7.1.48
   Uridine + UTP => H+ + UDP + UMP  (cytosol)
   Genes: k141_40_24

18. ITP:cytidine 5'-phosphotransferase (ITCY), EC 2.7.1.48
   Cytidine + ITP => CMP + H+ + IDP  (cytosol)
   Genes: k141_105_146 or k141_40_24

19. Pyruvate kinase(5) (PYK5), EC 2.7.1.40
   H+ + IDP + Phosphoenolpyruvate => ITP + Pyruvate  (cytosol)
   Genes: k141_40_133

20. Uridine kinase (ITP:Uridine) (URIK3), EC 2.7.1.48
   ITP + Uridine => H+ + IDP + UMP  (cytosol)
   Genes: k141_105_146 or k141_40_24